AGORA2 Enterococcus faecalis B4163: Citric acid cycle
Organism: Enterococcus faecalis B4163
4 reactions and 6 genes.

1. Citrate Lyase, EC 4.1.3.6
   Citrate => Acetate + Oxaloacetate  (cytosol)
   Genes: SQA_RS05865 or SQA_RS05860 or SQA_RS05870

2. Malate Dehydrogenase, EC 1.1.1.299, 1.1.1.37
   L-malate + NAD+ <=> H+ + NADH + Oxaloacetate  (cytosol)
   Genes: 1157402.3.1031_38.peg or 1157402.3.572_38.peg

3. fumarate reductase, EC 1.3.99.1
   Fumarate + Ubiquinol-8 => Ubiquinone-8 + Succinate  (cytosol)

4. succinate dehydrogenase, EC 1.3.5.2
   FAD + Succinate <=> FADH2 + Fumarate  (cytosol)
   Genes: SQA_RS16910